Galactose metabolism in Lactiplantibacillus plantarum
Subsystem of Lactobacillus plantarum strain Nizo2485 (Tjmoutinho/Lactobacillus), a genome-scale metabolic model of Lactiplantibacillus plantarum. It holds 16 reactions and 23 genes.
The model file names no subsystems; reactions are grouped by the subsystem or pathway that their identifiers have in BiGG, VMH, KEGG or MetaCyc, so a group may be only a fragment of its pathway.

1. UDPglucose 4-epimerase (rxn00214_c), EC 5.1.3.2
   UDP-glucose <-> UDP-galactose  (cytosol)
   Genes: 1590_._204_._peg_._1505 or 1590_._204_._peg_._3163 or 1590_._204_._peg_._3321 or 1590_._204_._peg_._896

2. UDP-D-galactopyranose furanomutase (rxn00358_c), EC 5.4.99.9
   UDP-galactose <-> UDP-D-galacto-1,4-furanose  (cytosol)
   Genes: 1590_._204_._peg_._3144 or 1590_._204_._peg_._3177

3. UTP:alpha-D-galactose-1-phosphate uridylyltransferase (rxn00355_c), EC 2.7.7.10
   UTP + D-Galactose 1-phosphate <-> PPi + UDP-galactose  (cytosol)
   Genes: 1590_._204_._peg_._1504 or 1590_._204_._peg_._286

4. D-Galactose 6-phosphate ketol-isomerase (rxn02318_c), EC 5.3.1.26
   6-Phospho-D-galactose <-> D-Tagatose 6-phosphate  (cytosol)
   Genes: 1590_._204_._peg_._1559

5. UTP:D-Tagatose 6-phosphate 1-phosphotransferase (rxn02316_c), EC 2.7.1.11
   UTP + D-Tagatose 6-phosphate <-> UDP + H+ + D-Tagatose 1,6-biphosphate  (cytosol)
   Genes: 1590_._204_._peg_._1147 or 1590_._204_._peg_._1945

6. CTP:D-Tagatose 6-phosphate 1-phosphotransferase (rxn02315_c), EC 2.7.1.11
   CTP + D-Tagatose 6-phosphate <-> H+ + CDP + D-Tagatose 1,6-biphosphate  (cytosol)
   Genes: 1590_._204_._peg_._1147 or 1590_._204_._peg_._1945

7. ATP:D-tagatose-6-phosphate 1-phosphotransferase (rxn02314_c), EC 2.7.1.11, 2.7.1.144, 2.7.1.56
   ATP + D-Tagatose 6-phosphate <-> ADP + H+ + D-Tagatose 1,6-biphosphate  (cytosol)
   Genes: 1590_._204_._peg_._3330 or 1590_._204_._peg_._205 or (1590_._204_._peg_._1147 or 1590_._204_._peg_._1945) or 1590_._204_._peg_._1506

8. ITP:D-Tagatose 6-phosphate 1-phosphotransferase (rxn02317_c), EC 2.7.1.11
   ITP + D-Tagatose 6-phosphate <-> H+ + IDP + D-Tagatose 1,6-biphosphate  (cytosol)
   Genes: 1590_._204_._peg_._1147 or 1590_._204_._peg_._1945

9. Galactitol-1-phosphate:NAD oxidoreductase (rxn03856_c), EC 1.1.1.-, 1.1.1.251
   NAD + Galactitol 1-phosphate <-> NADH + H+ + D-Tagatose 6-phosphate  (cytosol)
   Genes: 1590_._204_._peg_._1551 or 1590_._204_._peg_._1551

10. a-galactosidase (stachyose) (rxn02596_c), EC 3.2.1.22
   H2O + Stachyose -> Galactose + Melitose  (cytosol)
   Genes: 1590_._204_._peg_._1509 or 1590_._204_._peg_._2358

11. melibiose galactohydrolase (rxn00817_c), EC 3.2.1.22
   H2O + Melibiose <-> D-Glucose + Galactose  (cytosol)
   Genes: 1590_._204_._peg_._1509 or 1590_._204_._peg_._2358

12. ATP:D-galactose 1-phosphotransferase (rxn00808_c), EC 2.7.1.6
   ATP + Galactose <-> ADP + H+ + D-Galactose 1-phosphate  (cytosol)
   Genes: 1590_._204_._peg_._1506

13. Raffinose galactohydrolase (rxn00818_c), EC 3.2.1.22
   H2O + Melitose -> Sucrose + Galactose  (cytosol)
   Genes: 1590_._204_._peg_._1509 or 1590_._204_._peg_._2358

14. sucrose glucohydrolase (rxn00575_c), EC 3.2.1.10, 3.2.1.20, 3.2.1.48
   H2O + Sucrose -> D-Glucose + D-Fructose  (cytosol)
   Genes: (1590_._204_._peg_._1617 or 1590_._204_._peg_._2351 or 1590_._204_._peg_._2354 or 1590_._204_._peg_._2369) or 1590_._204_._peg_._1621

15. 2-dehydro-3-deoxy-D-galactonate-6-phosphate D-glyceraldehyde-3-phosphate-lyase (pyruvate-forming) (rxn00783_c), EC 4.1.2.21, 4.1.2.55
   2-Dehydro-3-deoxy-D-galactonate 6-phosphate <-> Pyruvate + Glyceraldehyde3-phosphate  (cytosol)
   Genes: 1590_._204_._peg_._871

16. rxn03838 (rxn03838_c), EC 3.2.1.22
   H2O + Manninotriose -> Galactose + Melibiose  (cytosol)
   Genes: 1590_._204_._peg_._1509 or 1590_._204_._peg_._2358